Benzoate degradation in an organism or community that the file does not name
Subsystem of 1496.5982.PATRIC.KEGGprot.bhi (csbl/cdifficile_diet_interactions), a genome-scale metabolic model of an organism or community that the file does not name. It holds 3 reactions and 7 genes.
The model file names no subsystems; reactions are grouped by the subsystem or pathway that their identifiers have in BiGG, VMH, KEGG or MetaCyc, so a group may be only a fragment of its pathway.
Gene identifiers with a prefix, such as rsc:RCFBP_11121, appear to be sequence matches in KEGG and can belong to other species.

- 4-Carboxymuconolactone + H+ → 3-oxoadipate-enol-lactone + CO2 in the cytosol. 4-Carboxymuconolactone carboxy-lyase (EC 4.1.1.44), encoded by rsc:RCFBP_11121.
- 3-oxoadipate-enol-lactone + H2O ⇌ 3-Oxoadipate + H+ in the cytosol. 4-Carboxymethylbut-3-en-4-olide enol-lactonohydrolase (EC 3.1.1.24), encoded by bcl:ABC1120 or hru:Halru_2066 or fsu:Fisuc_1824 or play:DNR44_016215 or pmat:BBI11_05290.
- cis,cis-Muconate + H+ ⇌ (+)-Muconolactone in the cytosol. 2,5-Dihydro-5-oxofuran-2-acetate lyase (decyclizing) (EC 5.5.1.1), encoded by psuu:Psuf_018500.